A KEGG organism pathway
Organism: Rickettsia rickettsii Hauke (Prokaryotes > Bacteria > Alphaproteobacteria > Rickettsia) (part 1 of 3)
Derived from the reference map by orthology, which does not show that the pathway is active here.

## Reaction sequence 1
Step 1: Acetyl-[acyl-carrier protein] + Malonyl-[acyl-carrier protein] <=> Acetoacetyl-[acp]. Acetyl-[acyl-carrier protein] + Malonyl-[acyl-carrier protein] <=> Acetoacetyl-[acp] + CO2 + Acyl-carrier protein (R04355, EC 2.3.1.179). Catalysed by 3-oxoacyl-[acyl-carrier-protein] synthase II: RPM_06530.
Step 2: Acetoacetyl-[acp] <=> (3R)-3-Hydroxybutanoyl-[acyl-carrier protein]. (3R)-3-Hydroxybutanoyl-[acyl-carrier protein] + NADP+ <=> Acetoacetyl-[acp] + NADPH + H+ (R04533, EC 1.1.1.100). Catalysed by 3-oxoacyl-[acyl-carrier protein] reductase: fabG (RPM_06520).
Step 3: (3R)-3-Hydroxybutanoyl-[acyl-carrier protein] <=> But-2-enoyl-[acyl-carrier protein]. (3R)-3-Hydroxybutanoyl-[acyl-carrier protein] <=> But-2-enoyl-[acyl-carrier protein] + H2O (R04428, EC 4.2.1.59). Catalysed by 3-hydroxyacyl-[acyl-carrier-protein] dehydratase: fabZ (RPM_00040).
Step 4: But-2-enoyl-[acyl-carrier protein] <=> Butyryl-[acp]. Butyryl-[acp] + NAD+ <=> But-2-enoyl-[acyl-carrier protein] + NADH + H+ (R04429, EC 1.3.1.9). Catalysed by enoyl-[acyl-carrier protein] reductase I: RPM_02765. Alternatively: Butyryl-[acp] + NADP+ <=> But-2-enoyl-[acyl-carrier protein] + NADPH + H+ (R04430, EC 1.3.1.10). Catalysed by enoyl-[acyl-carrier protein] reductase I: RPM_02765.
Step 5: Butyryl-[acp] + Malonyl-[acyl-carrier protein] <=> 3-Oxohexanoyl-[acp]. Butyryl-[acp] + Malonyl-[acyl-carrier protein] <=> 3-Oxohexanoyl-[acp] + CO2 + Acyl-carrier protein (R04952, EC 2.3.1.179). Catalysed by 3-oxoacyl-[acyl-carrier-protein] synthase II: RPM_06530.
Step 6: 3-Oxohexanoyl-[acp] <=> (3R)-3-Hydroxyhexanoyl-[acyl-carrier protein]. (3R)-3-Hydroxyhexanoyl-[acyl-carrier protein] + NADP+ <=> 3-Oxohexanoyl-[acp] + NADPH + H+ (R04953, EC 1.1.1.100). Catalysed by 3-oxoacyl-[acyl-carrier protein] reductase: fabG.
Step 7: (3R)-3-Hydroxyhexanoyl-[acyl-carrier protein] <=> trans-Hex-2-enoyl-[acp]. (3R)-3-Hydroxyhexanoyl-[acyl-carrier protein] <=> trans-Hex-2-enoyl-[acp] + H2O (R04954, EC 4.2.1.59). Catalysed by 3-hydroxyacyl-[acyl-carrier-protein] dehydratase: fabZ.
Step 8: trans-Hex-2-enoyl-[acp] <=> Hexanoyl-[acp]. Hexanoyl-[acp] + NAD+ <=> trans-Hex-2-enoyl-[acp] + NADH + H+ (R04955, EC 1.3.1.9). Catalysed by enoyl-[acyl-carrier protein] reductase I: RPM_02765. Alternatively: Hexanoyl-[acp] + NADP+ <=> trans-Hex-2-enoyl-[acp] + NADPH + H+ (R04956, EC 1.3.1.10). Catalysed by enoyl-[acyl-carrier protein] reductase I: RPM_02765.
Step 9: Hexanoyl-[acp] + Malonyl-[acyl-carrier protein] <=> 3-Oxooctanoyl-[acp]. Hexanoyl-[acp] + Malonyl-[acyl-carrier protein] <=> 3-Oxooctanoyl-[acp] + CO2 + Acyl-carrier protein (R04957, EC 2.3.1.179). Catalysed by 3-oxoacyl-[acyl-carrier-protein] synthase II: RPM_06530.
Step 10: 3-Oxooctanoyl-[acp] <=> (3R)-3-Hydroxyoctanoyl-[acyl-carrier protein]. (3R)-3-Hydroxyoctanoyl-[acyl-carrier protein] + NADP+ <=> 3-Oxooctanoyl-[acp] + NADPH + H+ (R04536, EC 1.1.1.100). Catalysed by 3-oxoacyl-[acyl-carrier protein] reductase: fabG.
Step 11: (3R)-3-Hydroxyoctanoyl-[acyl-carrier protein] <=> trans-Oct-2-enoyl-[acp]. (3R)-3-Hydroxyoctanoyl-[acyl-carrier protein] <=> trans-Oct-2-enoyl-[acp] + H2O (R04537, EC 4.2.1.59). Catalysed by 3-hydroxyacyl-[acyl-carrier-protein] dehydratase: fabZ.
Step 12: trans-Oct-2-enoyl-[acp] <=> Octanoyl-[acp]. Octanoyl-[acp] + NAD+ <=> trans-Oct-2-enoyl-[acp] + NADH + H+ (R04958, EC 1.3.1.9). Catalysed by enoyl-[acyl-carrier protein] reductase I: RPM_02765. Alternatively: Octanoyl-[acp] + NADP+ <=> trans-Oct-2-enoyl-[acp] + NADPH + H+ (R04959, EC 1.3.1.10). Catalysed by enoyl-[acyl-carrier protein] reductase I: RPM_02765.
Step 13: Octanoyl-[acp] + Malonyl-[acyl-carrier protein] <=> 3-Oxodecanoyl-[acp]. Octanoyl-[acp] + Malonyl-[acyl-carrier protein] <=> 3-Oxodecanoyl-[acp] + CO2 + Acyl-carrier protein (R04960, EC 2.3.1.179). Catalysed by 3-oxoacyl-[acyl-carrier-protein] synthase II: RPM_06530.
Step 14: 3-Oxodecanoyl-[acp] <=> (3R)-3-Hydroxydecanoyl-[acyl-carrier protein]. (3R)-3-Hydroxydecanoyl-[acyl-carrier protein] + NADP+ <=> 3-Oxodecanoyl-[acp] + NADPH (R04534, EC 1.1.1.100). Catalysed by 3-oxoacyl-[acyl-carrier protein] reductase: fabG.
Step 15: (3R)-3-Hydroxydecanoyl-[acyl-carrier protein] <=> trans-Dec-2-enoyl-[acp]. (3R)-3-Hydroxydecanoyl-[acyl-carrier protein] <=> trans-Dec-2-enoyl-[acp] + H2O (R04535, EC 4.2.1.59). Catalysed by 3-hydroxyacyl-[acyl-carrier-protein] dehydratase: fabZ.
Step 16: trans-Dec-2-enoyl-[acp] <=> Decanoyl-[acp]. Decanoyl-[acp] + NAD+ <=> trans-Dec-2-enoyl-[acp] + NADH + H+ (R04961, EC 1.3.1.9). Catalysed by enoyl-[acyl-carrier protein] reductase I: RPM_02765. Alternatively: Decanoyl-[acp] + NADP+ <=> trans-Dec-2-enoyl-[acp] + NADPH + H+ (R04962, EC 1.3.1.10). Catalysed by enoyl-[acyl-carrier protein] reductase I: RPM_02765.
Step 17: Decanoyl-[acp] + Malonyl-[acyl-carrier protein] <=> 3-Oxododecanoyl-[acp]. Decanoyl-[acp] + Malonyl-[acyl-carrier protein] <=> 3-Oxododecanoyl-[acp] + CO2 + Acyl-carrier protein (R04963, EC 2.3.1.179). Catalysed by 3-oxoacyl-[acyl-carrier-protein] synthase II: RPM_06530.
Step 18: 3-Oxododecanoyl-[acp] <=> (3R)-3-Hydroxydodecanoyl-[acyl-carrier protein]. (3R)-3-Hydroxydodecanoyl-[acyl-carrier protein] + NADP+ <=> 3-Oxododecanoyl-[acp] + NADPH + H+ (R04964, EC 1.1.1.100). Catalysed by 3-oxoacyl-[acyl-carrier protein] reductase: fabG.
Step 19: (3R)-3-Hydroxydodecanoyl-[acyl-carrier protein] <=> trans-Dodec-2-enoyl-[acp]. (3R)-3-Hydroxydodecanoyl-[acyl-carrier protein] <=> trans-Dodec-2-enoyl-[acp] + H2O (R04965, EC 4.2.1.59). Catalysed by 3-hydroxyacyl-[acyl-carrier-protein] dehydratase: fabZ.
Step 20: trans-Dodec-2-enoyl-[acp] <=> Dodecanoyl-[acyl-carrier protein]. Dodecanoyl-[acyl-carrier protein] + NAD+ <=> trans-Dodec-2-enoyl-[acp] + NADH + H+ (R04724, EC 1.3.1.9). Catalysed by enoyl-[acyl-carrier protein] reductase I: RPM_02765. Alternatively: Dodecanoyl-[acyl-carrier protein] + NADP+ <=> trans-Dodec-2-enoyl-[acp] + NADPH + H+ (R04725, EC 1.3.1.10). Catalysed by enoyl-[acyl-carrier protein] reductase I: RPM_02765.
Step 21: Dodecanoyl-[acyl-carrier protein] + Malonyl-[acyl-carrier protein] <=> 3-Oxotetradecanoyl-[acp]. Dodecanoyl-[acyl-carrier protein] + Malonyl-[acyl-carrier protein] <=> 3-Oxotetradecanoyl-[acp] + CO2 + Acyl-carrier protein (R04726, EC 2.3.1.179). Catalysed by 3-oxoacyl-[acyl-carrier-protein] synthase II: RPM_06530.
Step 22: 3-Oxotetradecanoyl-[acp] <=> (3R)-3-Hydroxytetradecanoyl-[acyl-carrier protein]. (3R)-3-Hydroxytetradecanoyl-[acyl-carrier protein] + NADP+ <=> 3-Oxotetradecanoyl-[acp] + NADPH + H+ (R04566, EC 1.1.1.100). Catalysed by 3-oxoacyl-[acyl-carrier protein] reductase: fabG.
Step 23: (3R)-3-Hydroxytetradecanoyl-[acyl-carrier protein] <=> trans-Tetradec-2-enoyl-[acp]. (3R)-3-Hydroxytetradecanoyl-[acyl-carrier protein] <=> trans-Tetradec-2-enoyl-[acp] + H2O (R04568, EC 4.2.1.59). Catalysed by 3-hydroxyacyl-[acyl-carrier-protein] dehydratase: fabZ.
Step 24: trans-Tetradec-2-enoyl-[acp] <=> Tetradecanoyl-[acp]. Tetradecanoyl-[acp] + NAD+ <=> trans-Tetradec-2-enoyl-[acp] + NADH + H+ (R04966, EC 1.3.1.9). Catalysed by enoyl-[acyl-carrier protein] reductase I: RPM_02765. Alternatively: Tetradecanoyl-[acp] + NADP+ <=> trans-Tetradec-2-enoyl-[acp] + NADPH + H+ (R04967, EC 1.3.1.10). Catalysed by enoyl-[acyl-carrier protein] reductase I: RPM_02765.
Step 25: Tetradecanoyl-[acp] + Malonyl-[acyl-carrier protein] <=> 3-Oxohexadecanoyl-[acp]. Tetradecanoyl-[acp] + Malonyl-[acyl-carrier protein] <=> 3-Oxohexadecanoyl-[acp] + CO2 + Acyl-carrier protein (R04968, EC 2.3.1.179). Catalysed by 3-oxoacyl-[acyl-carrier-protein] synthase II: RPM_06530.
Step 26: 3-Oxohexadecanoyl-[acp] <=> (3R)-3-Hydroxypalmitoyl-[acyl-carrier protein]. (3R)-3-Hydroxypalmitoyl-[acyl-carrier protein] + NADP+ <=> 3-Oxohexadecanoyl-[acp] + NADPH + H+ (R04543, EC 1.1.1.100). Catalysed by 3-oxoacyl-[acyl-carrier protein] reductase: fabG.
Step 27: (3R)-3-Hydroxypalmitoyl-[acyl-carrier protein] <=> trans-Hexadec-2-enoyl-[acp]. (3R)-3-Hydroxypalmitoyl-[acyl-carrier protein] <=> trans-Hexadec-2-enoyl-[acp] + H2O (R04544, EC 4.2.1.59). Catalysed by 3-hydroxyacyl-[acyl-carrier-protein] dehydratase: fabZ.
Step 28: trans-Hexadec-2-enoyl-[acp] <=> Hexadecanoyl-[acp]. Hexadecanoyl-[acp] + NAD+ <=> trans-Hexadec-2-enoyl-[acp] + NADH + H+ (R04969, EC 1.3.1.9). Catalysed by enoyl-[acyl-carrier protein] reductase I: RPM_02765. Alternatively: Hexadecanoyl-[acp] + NADP+ <=> trans-Hexadec-2-enoyl-[acp] + NADPH + H+ (R04970, EC 1.3.1.10). Catalysed by enoyl-[acyl-carrier protein] reductase I: RPM_02765.

## Reaction sequence 2
Step 1: Acetyl-CoA + Oxaloacetate <=> Citrate. Citrate + CoA <=> Acetyl-CoA + H2O + Oxaloacetate (R00351, EC 2.3.3.1). Catalysed by citrate synthase: gltA (RPM_07195).
Step 2: Citrate <=> Isocitrate. Citrate <=> cis-Aconitate + H2O (R01325, EC 4.2.1.3). Catalysed by aconitate hydratase A / 2-methylisocitrate dehydratase: RPM_06765. Then: Isocitrate <=> cis-Aconitate + H2O (R01900, EC 4.2.1.3). Catalysed by aconitate hydratase A / 2-methylisocitrate dehydratase: RPM_06765. Alternatively: Citrate <=> Isocitrate (R01324, EC 4.2.1.3). Catalysed by aconitate hydratase A / 2-methylisocitrate dehydratase: RPM_06765.
Step 3: Isocitrate <=> 2-Oxoglutarate. Isocitrate + NADP+ <=> Oxalosuccinate + NADPH + H+ (R01899, EC 1.1.1.42). Catalysed by isocitrate dehydrogenase: RPM_01985. Then: Oxalosuccinate <=> 2-Oxoglutarate + CO2 (R00268, EC 1.1.1.42). Catalysed by isocitrate dehydrogenase: RPM_01985. Alternatively: Isocitrate + NADP+ <=> 2-Oxoglutarate + CO2 + NADPH + H+ (R00267, EC 1.1.1.42). Catalysed by isocitrate dehydrogenase: RPM_01985.
Step 4: 2-Oxoglutarate + Enzyme N6-(lipoyl)lysine => [Dihydrolipoyllysine-residue succinyltransferase] S-succinyldihydrolipoyllysine. 2-Oxoglutarate + Thiamin diphosphate <=> 3-Carboxy-1-hydroxypropyl-ThPP + CO2 (R00621, EC 1.2.4.2). Catalysed by 2-oxoglutarate dehydrogenase E1 component: sucA (RPM_01295). Then: 3-Carboxy-1-hydroxypropyl-ThPP + Enzyme N6-(lipoyl)lysine <=> [Dihydrolipoyllysine-residue succinyltransferase] S-succinyldihydrolipoyllysine + Thiamin diphosphate (R03316, EC 1.2.4.2). Catalysed by 2-oxoglutarate dehydrogenase E1 component: sucA. Alternatively: 2-Oxoglutarate + Enzyme N6-(lipoyl)lysine <=> [Dihydrolipoyllysine-residue succinyltransferase] S-succinyldihydrolipoyllysine + CO2 (R01700, EC 1.2.4.2). Catalysed by 2-oxoglutarate dehydrogenase E1 component: sucA.
Step 5: [Dihydrolipoyllysine-residue succinyltransferase] S-succinyldihydrolipoyllysine => Succinyl-CoA + Enzyme N6-(dihydrolipoyl)lysine. Succinyl-CoA + Enzyme N6-(dihydrolipoyl)lysine <=> CoA + [Dihydrolipoyllysine-residue succinyltransferase] S-succinyldihydrolipoyllysine (R02570, EC 2.3.1.61). Catalysed by 2-oxoglutarate dehydrogenase E2 component (dihydrolipoamide succinyltransferase): RPM_01285.
Step 6: Enzyme N6-(dihydrolipoyl)lysine <=> Enzyme N6-(lipoyl)lysine. Enzyme N6-(dihydrolipoyl)lysine + NAD+ <=> Enzyme N6-(lipoyl)lysine + NADH + H+ (R07618, EC 1.8.1.4). Catalysed by dihydrolipoyl dehydrogenase: RPM_04295, RPM_06795.
Step 7: Succinyl-CoA <=> Succinate. ATP + Succinate + CoA <=> ADP + Orthophosphate + Succinyl-CoA (R00405, EC 6.2.1.5). Catalysed by succinyl-CoA synthetase alpha subunit: RPM_03335; succinyl-CoA synthetase beta subunit: sucC (RPM_03340).
Step 8: Succinate <=> Fumarate. Quinone + Succinate <=> Hydroquinone + Fumarate (R02164, EC 1.3.5.1). Catalysed by succinate dehydrogenase flavoprotein subunit: sdhA (RPM_00970); succinate dehydrogenase iron-sulfur subunit: sdhB (RPM_00430); succinate dehydrogenase cytochrome b subunit: RPM_00960; succinate dehydrogenase membrane anchor subunit: RPM_00965.
Step 9: Fumarate <=> (S)-Malate. (S)-Malate <=> Fumarate + H2O (R01082, EC 4.2.1.2). Catalysed by fumarate hydratase, class II: fumC (RPM_05620).
Step 10: (S)-Malate <=> Oxaloacetate. (S)-Malate + NAD+ <=> Oxaloacetate + NADH + H+ (R00342, EC 1.1.1.37). Catalysed by malate dehydrogenase: RPM_02915.

## Reaction sequence 3
Step 1: ADP <=> dADP. dADP + Thioredoxin disulfide + H2O <=> Thioredoxin + ADP (R02017, EC 1.17.4.1). Catalysed by ribonucleoside-diphosphate reductase alpha chain: RPM_03655; ribonucleoside-diphosphate reductase beta chain: nrdF (RPM_03665).
Step 2: dADP <=> dATP. ATP + dADP <=> ADP + dATP (R01137, EC 2.7.4.6). Catalysed by nucleoside-diphosphate kinase: ndk (RPM_00505).
Step 3: New starting compound: GDP <=> dGDP. dGDP + Thioredoxin disulfide + H2O <=> GDP + Thioredoxin (R02019, EC 1.17.4.1). Catalysed by ribonucleoside-diphosphate reductase alpha chain: RPM_03655; ribonucleoside-diphosphate reductase beta chain: nrdF.
Step 4: dGDP <=> dGTP. ATP + dGDP <=> ADP + dGTP (R01857, EC 2.7.4.6). Catalysed by nucleoside-diphosphate kinase: ndk.
Step 5: New starting compound: CDP <=> dCDP. dCDP + Thioredoxin disulfide + H2O <=> Thioredoxin + CDP (R02024, EC 1.17.4.1). Catalysed by ribonucleoside-diphosphate reductase alpha chain: RPM_03655; ribonucleoside-diphosphate reductase beta chain: nrdF.
Step 6: dCDP <=> dCTP. ATP + dCDP <=> ADP + dCTP (R02326, EC 2.7.4.6). Catalysed by nucleoside-diphosphate kinase: ndk.
Step 7: New starting compound: UDP <=> dUDP. dUDP + Thioredoxin disulfide + H2O <=> Thioredoxin + UDP (R02018, EC 1.17.4.1). Catalysed by ribonucleoside-diphosphate reductase alpha chain: RPM_03655; ribonucleoside-diphosphate reductase beta chain: nrdF.
Step 8: dUDP <=> dUTP. ATP + dUDP <=> ADP + dUTP (R02331, EC 2.7.4.6). Catalysed by nucleoside-diphosphate kinase: ndk.

## Reaction sequence 4
Step 1: GTP <=> Formamidopyrimidine nucleoside triphosphate. GTP + H2O <=> Formamidopyrimidine nucleoside triphosphate (R00428, EC 3.5.4.16). Catalysed by GTP cyclohydrolase IA: folE (RPM_02965).
Step 2: Formamidopyrimidine nucleoside triphosphate <=> 2,5-Diaminopyrimidine nucleoside triphosphate. Formamidopyrimidine nucleoside triphosphate + H2O <=> 2,5-Diaminopyrimidine nucleoside triphosphate + Formate (R05046, EC 3.5.4.16). Catalysed by GTP cyclohydrolase IA: folE.
Step 3: 2,5-Diaminopyrimidine nucleoside triphosphate <=> 2,5-Diamino-6-(5'-triphosphoryl-3',4'-trihydroxy-2'-oxopentyl)-amino-4-oxopyrimidine (R05048, EC 3.5.4.16). Catalysed by GTP cyclohydrolase IA: folE.
Step 4: 2,5-Diamino-6-(5'-triphosphoryl-3',4'-trihydroxy-2'-oxopentyl)-amino-4-oxopyrimidine <=> 7,8-Dihydroneopterin 3'-triphosphate. 7,8-Dihydroneopterin 3'-triphosphate + H2O <=> 2,5-Diamino-6-(5'-triphosphoryl-3',4'-trihydroxy-2'-oxopentyl)-amino-4-oxopyrimidine (R04639, EC 3.5.4.16). Catalysed by GTP cyclohydrolase IA: folE.
Step 5: 7,8-Dihydroneopterin 3'-triphosphate <=> 6-Carboxy-5,6,7,8-tetrahydropterin. 7,8-Dihydroneopterin 3'-triphosphate + H2O <=> 6-Carboxy-5,6,7,8-tetrahydropterin + Acetaldehyde + Triphosphate (R09959, EC 4.1.2.50). Catalysed by 6-pyruvoyltetrahydropterin/6-carboxytetrahydropterin synthase: RPM_01280.
Step 6: 6-Carboxy-5,6,7,8-tetrahydropterin <=> 7-Carboxy-7-carbaguanine. 6-Carboxy-5,6,7,8-tetrahydropterin <=> 7-Carboxy-7-carbaguanine + Ammonia (R10002, EC 4.3.99.3). Catalysed by 7-carboxy-7-deazaguanine synthase: RPM_05170.
Step 7: 7-Carboxy-7-carbaguanine <=> 7-Cyano-7-carbaguanine. 2 ATP + Ammonia + 7-Carboxy-7-carbaguanine <=> 2 AMP + 2 Diphosphate + 7-Cyano-7-carbaguanine (R09978, EC 6.3.4.20). Catalysed by 7-cyano-7-deazaguanine synthase: RPM_05975.
Step 8: 7-Cyano-7-carbaguanine <=> 7-Aminomethyl-7-carbaguanine. 7-Aminomethyl-7-carbaguanine + 2 NADP+ <=> 7-Cyano-7-carbaguanine + 2 NADPH + 2 H+ (R07605, EC 1.7.1.13). Catalysed by 7-cyano-7-deazaguanine reductase: queF (RPM_00615).

## Reaction sequence 5
Step 1: UDP <=> dUDP. Reaction R02018 (RPM_03655, nrdF), as in step 7 of reaction sequence 3.
Step 2: dUDP <=> dUTP. Reaction R02331 (ndk), as in step 8 of reaction sequence 3.
Step 3: dUTP <=> dUMP. dUTP + H2O <=> dUMP + Diphosphate (R02100, EC 3.6.1.23). Catalysed by dUTP diphosphatase: dut (RPM_03065).
Step 4: dUMP <=> dTMP. 5,10-Methylenetetrahydrofolate + dUMP + NADPH + H+ <=> Tetrahydrofolate + dTMP + NADP+ (R06613, EC 2.1.1.148). Catalysed by thymidylate synthase (FAD): thyX (RPM_02270).
Step 5: dTMP <=> dTDP. ATP + dTMP <=> ADP + dTDP (R02094, EC 2.7.4.9). Catalysed by dTMP kinase: tmk (RPM_05840).
Step 6: dTDP <=> dTTP. ATP + dTDP <=> ADP + dTTP (R02093, EC 2.7.4.6). Catalysed by nucleoside-diphosphate kinase: ndk.

## Reaction sequence 6
Step 1: UMP <=> UDP. ATP + UMP <=> ADP + UDP (R00158, EC 2.7.4.22). Catalysed by uridylate kinase: pyrH (RPM_01115).
Step 2: UDP <=> UTP. ATP + UDP <=> ADP + UTP (R00156, EC 2.7.4.6). Catalysed by nucleoside-diphosphate kinase: ndk.
Step 3: UTP <=> CTP. ATP + UTP + Ammonia <=> ADP + Orthophosphate + CTP (R00571, EC 6.3.4.2). Catalysed by CTP synthase: pyrG (RPM_02940). Alternatively: ATP + UTP + L-Glutamine + H2O <=> ADP + Orthophosphate + CTP + L-Glutamate (R00573, EC 6.3.4.2). Catalysed by CTP synthase: pyrG.
Step 4: CTP <=> CDP. ATP + CDP <=> ADP + CTP (R00570, EC 2.7.4.6). Catalysed by nucleoside-diphosphate kinase: ndk.

## Reaction sequence 7
Step 1: Octanoyl-[acp] <=> [Lipoyl-carrier protein E2]-N6-octanoyl-L-lysine. Octanoyl-[acp] + Lipoyl-carrier protein E2 <=> [Lipoyl-carrier protein E2]-N6-octanoyl-L-lysine + Acyl-carrier protein (R12427, EC 2.3.1.181). Catalysed by lipoyl(octanoyl) transferase: RPM_07475.
Step 2: [Lipoyl-carrier protein E2]-N6-octanoyl-L-lysine <=> Enzyme N6-(dihydrolipoyl)lysine. [Lipoyl-carrier protein E2]-N6-octanoyl-L-lysine + [Fe-S] cluster scaffold protein carrying a [4Fe-4S]2+ cluster + 2 S-Adenosyl-L-methionine + 2 Reduced [2Fe-2S] ferredoxin + 8 H+ <=> Enzyme N6-(dihydrolipoyl)lysine + [Fe-S] cluster scaffold protein + 2 Hydrogen sulfide + 4 Fe2+ + 2 L-Methionine + 2 5'-Deoxyadenosine + 2 Oxidized [2Fe-2S] ferredoxin (R12423, EC 2.8.1.8). Catalysed by lipoyl synthase: RPM_06330.
Step 3: From the substrate of step 1: Octanoyl-[acp] <=> [Glycine cleavage system H]-N6-octanoyl-L-lysine. Octanoyl-[acp] + Glycine cleavage system H <=> [Glycine cleavage system H]-N6-octanoyl-L-lysine + Acyl-carrier protein (R12428, EC 2.3.1.181). Catalysed by lipoyl(octanoyl) transferase: RPM_07475.
Step 4: [Glycine cleavage system H]-N6-octanoyl-L-lysine <=> Dihydrolipoylprotein. [Glycine cleavage system H]-N6-octanoyl-L-lysine + [Fe-S] cluster scaffold protein carrying a [4Fe-4S]2+ cluster + 2 S-Adenosyl-L-methionine + 2 Reduced [2Fe-2S] ferredoxin + 8 H+ <=> Dihydrolipoylprotein + [Fe-S] cluster scaffold protein + 2 Hydrogen sulfide + 4 Fe2+ + 2 L-Methionine + 2 5'-Deoxyadenosine + 2 Oxidized [2Fe-2S] ferredoxin (R12424, EC 2.8.1.8). Catalysed by lipoyl synthase: RPM_06330.

## Reaction sequence 8
Step 1: Phosphatidate <=> CDP-diacylglycerol. CTP + Phosphatidate <=> Diphosphate + CDP-diacylglycerol (R01799, EC 2.7.7.41). Catalysed by phosphatidate cytidylyltransferase: RPM_03295.
Step 2: CDP-diacylglycerol <=> Phosphatidylserine. CDP-diacylglycerol + L-Serine <=> CMP + Phosphatidylserine (R01800, EC 2.7.8.8). Catalysed by CDP-diacylglycerol---serine O-phosphatidyltransferase: RPM_01830.
Step 3: Phosphatidylserine <=> Phosphatidylethanolamine. Phosphatidylserine <=> Phosphatidylethanolamine + CO2 (R02055, EC 4.1.1.65). Catalysed by phosphatidylserine decarboxylase: RPM_01825.

## Reaction sequence 9
Step 1: (S)-Malate <=> Pyruvate + CO2. (S)-Malate + NADP+ <=> Pyruvate + CO2 + NADPH + H+ (R00216, EC 1.1.1.40). Catalysed by malate dehydrogenase (oxaloacetate-decarboxylating)(NADP+): RPM_02840.
Step 2: Pyruvate <=> Phosphoenolpyruvate. ATP + Pyruvate + Orthophosphate <=> AMP + Phosphoenolpyruvate + Diphosphate (R00206, EC 2.7.9.1). Catalysed by pyruvate, orthophosphate dikinase: RPM_03810.

## Reaction sequence 10 (genes listed for only part of it)
Step 1: GTP <=> Formamidopyrimidine nucleoside triphosphate. Reaction R00428 (folE), as in step 1 of reaction sequence 4.
Step 2: Formamidopyrimidine nucleoside triphosphate <=> 2,5-Diaminopyrimidine nucleoside triphosphate. Reaction R05046 (folE), as in step 2 of reaction sequence 4.
Step 3: 2,5-Diaminopyrimidine nucleoside triphosphate <=> 2,5-Diamino-6-(5'-triphosphoryl-3',4'-trihydroxy-2'-oxopentyl)-amino-4-oxopyrimidine. Reaction R05048 (folE), as in step 3 of reaction sequence 4.
Step 4: 2,5-Diamino-6-(5'-triphosphoryl-3',4'-trihydroxy-2'-oxopentyl)-amino-4-oxopyrimidine <=> 7,8-Dihydroneopterin 3'-triphosphate. Reaction R04639 (folE), as in step 4 of reaction sequence 4.
Step 5: 7,8-Dihydroneopterin 3'-triphosphate <=> Dihydroneopterin phosphate. Reaction R04638. No gene is listed for this step.
Step 6: Dihydroneopterin phosphate <=> 7,8-Dihydroneopterin. Reaction R04621. No gene is listed for this step.
Step 7: 7,8-Dihydroneopterin <=> 6-(Hydroxymethyl)-7,8-dihydropterin. Reaction R03504. No gene is listed for this step.
Step 8: 6-(Hydroxymethyl)-7,8-dihydropterin <=> 6-Hydroxymethyl-7,8-dihydropterin diphosphate. ATP + 6-(Hydroxymethyl)-7,8-dihydropterin <=> AMP + 6-Hydroxymethyl-7,8-dihydropterin diphosphate (R03503, EC 2.7.6.3). Catalysed by 2-amino-4-hydroxy-6-hydroxymethyldihydropteridine diphosphokinase / dihydropteroate synthase: RPM_00225.
Step 9: From the product of step 7: 6-(Hydroxymethyl)-7,8-dihydropterin <=> Dihydropteroate. 6-(Hydroxymethyl)-7,8-dihydropterin + 4-Aminobenzoate <=> Dihydropteroate + H2O (R03066, EC 2.5.1.15). Catalysed by 2-amino-4-hydroxy-6-hydroxymethyldihydropteridine diphosphokinase / dihydropteroate synthase: RPM_00225.
Step 10: From the product of step 8: 6-Hydroxymethyl-7,8-dihydropterin diphosphate <=> Dihydropteroate. 6-Hydroxymethyl-7,8-dihydropterin diphosphate + 4-Aminobenzoate <=> Diphosphate + Dihydropteroate (R03067, EC 2.5.1.15). Catalysed by 2-amino-4-hydroxy-6-hydroxymethyldihydropteridine diphosphokinase / dihydropteroate synthase: RPM_00225.
Step 11: Dihydropteroate <=> Dihydrofolate. ATP + Dihydropteroate + L-Glutamate <=> ADP + Orthophosphate + Dihydrofolate (R02237, EC 6.3.2.12, 6.3.2.17). Catalysed by dihydrofolate synthase / folylpolyglutamate synthase: RPM_03830.
Step 12: Dihydrofolate <=> Tetrahydrofolate. Tetrahydrofolate + NAD+ <=> Dihydrofolate + NADH + H+ (R00936, EC 1.5.1.3). Catalysed by dihydrofolate reductase: RPM_00215. Alternatively: Tetrahydrofolate + NADP+ <=> Dihydrofolate + NADPH + H+ (R00939, EC 1.5.1.3). Catalysed by dihydrofolate reductase: RPM_00215.

## Reaction sequence 11
Step 1: UDP-N-acetyl-alpha-D-glucosamine <=> UDP-3-O-(3-hydroxytetradecanoyl)-N-acetylglucosamine. (3R)-3-Hydroxytetradecanoyl-[acyl-carrier protein] + UDP-N-acetyl-alpha-D-glucosamine <=> Acyl-carrier protein + UDP-3-O-(3-hydroxytetradecanoyl)-N-acetylglucosamine (R04567, EC 2.3.1.129). Catalysed by UDP-N-acetylglucosamine acyltransferase: RPM_00035.
Step 2: UDP-3-O-(3-hydroxytetradecanoyl)-N-acetylglucosamine <=> UDP-3-O-(3-hydroxytetradecanoyl)-D-glucosamine. UDP-3-O-(3-hydroxytetradecanoyl)-N-acetylglucosamine + H2O <=> UDP-3-O-(3-hydroxytetradecanoyl)-D-glucosamine + Acetate (R04587, EC 3.5.1.108). Catalysed by UDP-3-O-[3-hydroxymyristoyl] N-acetylglucosamine deacetylase: lpxC (RPM_01905).
Step 3: UDP-3-O-(3-hydroxytetradecanoyl)-D-glucosamine <=> UDP-2,3-bis(3-hydroxytetradecanoyl)glucosamine. UDP-3-O-(3-hydroxytetradecanoyl)-D-glucosamine + (3R)-3-Hydroxytetradecanoyl-[acyl-carrier protein] <=> UDP-2,3-bis(3-hydroxytetradecanoyl)glucosamine + Acyl-carrier protein (R04550, EC 2.3.1.191). Catalysed by UDP-3-O-[3-hydroxymyristoyl] glucosamine N-acyltransferase: lpxD (RPM_00045).
Step 4: UDP-2,3-bis(3-hydroxytetradecanoyl)glucosamine <=> Lipid X. UDP-2,3-bis(3-hydroxytetradecanoyl)glucosamine + H2O <=> UMP + Lipid X (R04549, EC 3.6.1.54). Catalysed by UDP-2,3-diacylglucosamine hydrolase: RPM_06185.
Step 5: UDP-2,3-bis(3-hydroxytetradecanoyl)glucosamine + Lipid X <=> Lipid A disaccharide. UDP-2,3-bis(3-hydroxytetradecanoyl)glucosamine + Lipid X <=> UDP + Lipid A disaccharide (R04606, EC 2.4.1.182). Catalysed by lipid-A-disaccharide synthase: lpxB (RPM_02460).

The pathway described above: Metabolic pathways - Rickettsia rickettsii Hauke
KEGG pathway rrh01100
Class: Pathway map
